YH_bin_32_pep (JianfengLiu1/Biohydrogen_GEMs_iMeta): Riboflavin metabolism
Organism: an organism or community that the file does not name
3 reactions and 3 genes.
The model file names no subsystems; reactions are grouped by the subsystem or pathway that their identifiers have in BiGG, VMH, KEGG or MetaCyc, so a group may be only a fragment of its pathway.

1. Acid phosphatase (FMN), EC 3.1.3.102, 3.1.3.2
   FMN C17H19N4O9P + H2O → Phosphate + Riboflavin C17H20N4O6  (cytosol)
   Genes: YH_bin_32_GM000295

2. GTP cyclohydrolase II
   GTP + 3 H2O → 2 5 Diamino 6 hydroxy 4 5 phosphoribosylamino pyrimidine + Formate + 2 H+ + Diphosphate  (cytosol)
   Genes: YH_bin_32_GM000055

3. Diaminohydroxyphosphoribosylaminopyrimidine deaminase
   2 5 Diamino 6 hydroxy 4 5 phosphoribosylamino pyrimidine + H2O + H+ → 5-Amino-6-(5'-phosphoribosylamino)uracil + Ammonium  (cytosol)
   Genes: YH_bin_32_GM000053